Pathway: Inositol phosphate metabolism - Azoarcus sp. CIB
KEGG pathway azi00562
Organism: Azoarcus sp. CIB (Prokaryotes > Bacteria > Betaproteobacteria > Azoarcus)
Genes are placed on KEGG's reference pathway by orthology. The organism may not use every step.
Class: Metabolism > Carbohydrate metabolism

Reactions
  1D-myo-Inositol 3-phosphate => myo-Inositol. 1D-myo-Inositol 3-phosphate + H2O <=> myo-Inositol + Orthophosphate (R01187, EC 3.1.3.25). Catalysed by myo-inositol-1(or 4)-monophosphatase: AzCIB_0855, AzCIB_2776.
  Inositol 1-phosphate => myo-Inositol. Inositol 1-phosphate + H2O <=> myo-Inositol + Orthophosphate (R01185, EC 3.1.3.25). Catalysed by myo-inositol-1(or 4)-monophosphatase: AzCIB_0855, AzCIB_2776.
  3-Oxopropanoate => Acetyl-CoA. 3-Oxopropanoate + CoA + NAD+ <=> Acetyl-CoA + CO2 + NADH + H+ (R00705, EC 1.2.1.18, 1.2.1.27). Catalysed by malonate-semialdehyde dehydrogenase (acetylating) / methylmalonate-semialdehyde dehydrogenase: AzCIB_0356.
  3-Oxopropanoate => Acetyl-CoA. 3-Oxopropanoate + CoA + NADP+ <=> Acetyl-CoA + CO2 + NADPH + H+ (R00706, EC 1.2.1.18). Catalysed by malonate-semialdehyde dehydrogenase (acetylating) / methylmalonate-semialdehyde dehydrogenase: AzCIB_0356.
  Glycerone phosphate => D-Glyceraldehyde 3-phosphate. D-Glyceraldehyde 3-phosphate <=> Glycerone phosphate (R01015, EC 5.3.1.1). Catalysed by triosephosphate isomerase (TIM): AzCIB_2998.
  myo-Inositol 4-phosphate => myo-Inositol. myo-Inositol 4-phosphate + H2O <=> myo-Inositol + Orthophosphate (R01186, EC 3.1.3.25). Catalysed by myo-inositol-1(or 4)-monophosphatase: AzCIB_0855, AzCIB_2776.
